Merged_Matrix_Aarash_Sampling (opencobra/cobratoolbox): Reactions with no subsystem (part 37 of 165)
Organism: Escherichia coli str. K-12 substr. MG1655
21493 reactions and 207 genes.

reaction | equation | compartment | EC | gene rule | PMID
tl_elo_b1713_46_rib1 | 36524 EF-G.GTP + 2760 EF-Tu.GTP.ala1-tRNA + 460 EF-Tu.GTP.ala2-tRNA + 2346 EF-Tu.GTP.arg1-tRNA + 46 EF-Tu.GTP.argW-tRNA + 46 EF-Tu.GTP.argX-tRNA + 1426 EF-Tu.GTP.asn1-tRNA + 2392 EF-Tu.GTP.asp1-tRNA + 598 EF-Tu.GTP.cysT-tRNA + 874 EF-Tu.GTP.gln1-tRNA + 230 EF-Tu.GTP.gln2-tRNA + 2990 EF-Tu.GTP.glu1-tRNA + 2622 EF-Tu.GTP.gly1-tRNA + 230 EF-Tu.GTP.glyU-tRNA + 782 EF-Tu.GTP.hisR-tRNA + 2254 EF-Tu.GTP.ile1-tRNA + 46 EF-Tu.GTP.ile2-tRNA + 2714 EF-Tu.GTP.leu1-tRNA + 138 EF-Tu.GTP.leu2-tRNA + 644 EF-Tu.GTP.leuU-tRNA + 46 EF-Tu.GTP.leuW-tRNA + 322 EF-Tu.GTP.leuZ-tRNA + 1610 EF-Tu.GTP.lys1-tRNA + 598 EF-Tu.GTP.met1-tRNA + 874 EF-Tu.GTP.phe1-tRNA + 1242 EF-Tu.GTP.pro1-tRNA + 138 EF-Tu.GTP.pro2-tRNA + 46 EF-Tu.GTP.proL-tRNA + 276 EF-Tu.GTP.proM-tRNA + 184 EF-Tu.GTP.ser1-tRNA + 460 EF-Tu.GTP.ser2-tRNA + 46 EF-Tu.GTP.ser3-tRNA + 92 EF-Tu.GTP.serT-tRNA + 690 EF-Tu.GTP.serV-tRNA + 782 EF-Tu.GTP.thr1-tRNA + 460 EF-Tu.GTP.thr2-tRNA + 230 EF-Tu.GTP.thr3-tRNA + 184 EF-Tu.GTP.thrU-tRNA + 368 EF-Tu.GTP.trpT-tRNA + 644 EF-Tu.GTP.tyr1-tRNA + 1840 EF-Tu.GTP.val1-tRNA + 414 EF-Tu.GTP.val2-tRNA + 1380 EF-Tu.GTP.val3-tRNA + 182620 mg2 + rib_ini_b1713_46 → rib_70_elo1_b1713_46_cplx | several | - | - | -
tl_elo_b1713_46_rib2 | 36478 H2O + rib_70_elo1_b1713_46_cplx → 36478 EF-G.GDP + 36478 EF-Tu.GDP + 2760 ala1_tRNA + 460 ala2_tRNA + 2346 arg1_tRNA + 46 argW_tRNA + 46 argX_tRNA + 1426 asn1_tRNA + 2346 asp1_tRNA + 598 cysT_tRNA + 46 fmet_tRNA + 874 gln1_tRNA + 230 gln2_tRNA + 2990 glu1_tRNA + 2622 gly1_tRNA + 230 glyU_tRNA + 72956 H+ + 782 hisR_tRNA + 2254 ile1_tRNA + 46 ile2_tRNA + 2714 leu1_tRNA + 138 leu2_tRNA + 644 leuU_tRNA + 46 leuW_tRNA + 322 leuZ_tRNA + 1610 lys1_tRNA + 598 met1_tRNA + 182620 mg2 + 874 phe1_tRNA + 72956 Phosphate + 1242 pro1_tRNA + 138 pro2_tRNA + 46 proL_tRNA + 276 proM_tRNA + rib_70_elo2_b1713_46_cplx + 184 ser1_tRNA + 460 ser2_tRNA + 46 ser3_tRNA + 92 serT_tRNA + 690 serV_tRNA + 782 thr1_tRNA + 460 thr2_tRNA + 230 thr3_tRNA + 184 thrU_tRNA + 368 trpT_tRNA + 644 tyr1_tRNA + 1840 val1_tRNA + 414 val2_tRNA + 1380 val3_tRNA | several | - | - | -
tl_elo_b1714_19_rib1 | 6194 EF-G.GTP + 437 EF-Tu.GTP.ala1-tRNA + 95 EF-Tu.GTP.ala2-tRNA + 456 EF-Tu.GTP.arg1-tRNA + 285 EF-Tu.GTP.asn1-tRNA + 361 EF-Tu.GTP.asp1-tRNA + 19 EF-Tu.GTP.cysT-tRNA + 247 EF-Tu.GTP.gln1-tRNA + 456 EF-Tu.GTP.glu1-tRNA + 342 EF-Tu.GTP.gly1-tRNA + 95 EF-Tu.GTP.glyU-tRNA + 209 EF-Tu.GTP.hisR-tRNA + 304 EF-Tu.GTP.ile1-tRNA + 399 EF-Tu.GTP.leu1-tRNA + 76 EF-Tu.GTP.leu2-tRNA + 76 EF-Tu.GTP.leuU-tRNA + 38 EF-Tu.GTP.leuZ-tRNA + 209 EF-Tu.GTP.lys1-tRNA + 171 EF-Tu.GTP.met1-tRNA + 380 EF-Tu.GTP.phe1-tRNA + 190 EF-Tu.GTP.pro1-tRNA + 76 EF-Tu.GTP.pro2-tRNA + 57 EF-Tu.GTP.proM-tRNA + 19 EF-Tu.GTP.ser1-tRNA + 76 EF-Tu.GTP.ser2-tRNA + 57 EF-Tu.GTP.serT-tRNA + 95 EF-Tu.GTP.serV-tRNA + 266 EF-Tu.GTP.thr1-tRNA + 76 EF-Tu.GTP.thr2-tRNA + 76 EF-Tu.GTP.thr3-tRNA + 38 EF-Tu.GTP.trpT-tRNA + 133 EF-Tu.GTP.tyr1-tRNA + 133 EF-Tu.GTP.val1-tRNA + 76 EF-Tu.GTP.val2-tRNA + 171 EF-Tu.GTP.val3-tRNA + 30970 mg2 + rib_ini_b1714_19 → rib_70_elo1_b1714_19_cplx | several | - | - | -
tl_elo_b1714_19_rib2 | 6175 H2O + rib_70_elo1_b1714_19_cplx → 6175 EF-G.GDP + 6175 EF-Tu.GDP + 437 ala1_tRNA + 95 ala2_tRNA + 456 arg1_tRNA + 285 asn1_tRNA + 361 asp1_tRNA + 19 cysT_tRNA + 19 fmet_tRNA + 247 gln1_tRNA + 456 glu1_tRNA + 342 gly1_tRNA + 95 glyU_tRNA + 12350 H+ + 209 hisR_tRNA + 304 ile1_tRNA + 399 leu1_tRNA + 76 leu2_tRNA + 76 leuU_tRNA + 38 leuZ_tRNA + 190 lys1_tRNA + 171 met1_tRNA + 30970 mg2 + 380 phe1_tRNA + 12350 Phosphate + 190 pro1_tRNA + 76 pro2_tRNA + 57 proM_tRNA + rib_70_elo2_b1714_19_cplx + 19 ser1_tRNA + 76 ser2_tRNA + 57 serT_tRNA + 95 serV_tRNA + 266 thr1_tRNA + 76 thr2_tRNA + 76 thr3_tRNA + 38 trpT_tRNA + 133 tyr1_tRNA + 133 val1_tRNA + 76 val2_tRNA + 171 val3_tRNA | several | - | - | -
tl_elo_b1714_1_rib1 | 326 EF-G.GTP + 23 EF-Tu.GTP.ala1-tRNA + 5 EF-Tu.GTP.ala2-tRNA + 24 EF-Tu.GTP.arg1-tRNA + 15 EF-Tu.GTP.asn1-tRNA + 19 EF-Tu.GTP.asp1-tRNA + EF-Tu.GTP.cysT-tRNA + 13 EF-Tu.GTP.gln1-tRNA + 24 EF-Tu.GTP.glu1-tRNA + 18 EF-Tu.GTP.gly1-tRNA + 5 EF-Tu.GTP.glyU-tRNA + 11 EF-Tu.GTP.hisR-tRNA + 16 EF-Tu.GTP.ile1-tRNA + 21 EF-Tu.GTP.leu1-tRNA + 4 EF-Tu.GTP.leu2-tRNA + 4 EF-Tu.GTP.leuU-tRNA + 2 EF-Tu.GTP.leuZ-tRNA + 11 EF-Tu.GTP.lys1-tRNA + 9 EF-Tu.GTP.met1-tRNA + 20 EF-Tu.GTP.phe1-tRNA + 10 EF-Tu.GTP.pro1-tRNA + 4 EF-Tu.GTP.pro2-tRNA + 3 EF-Tu.GTP.proM-tRNA + EF-Tu.GTP.ser1-tRNA + 4 EF-Tu.GTP.ser2-tRNA + 3 EF-Tu.GTP.serT-tRNA + 5 EF-Tu.GTP.serV-tRNA + 14 EF-Tu.GTP.thr1-tRNA + 4 EF-Tu.GTP.thr2-tRNA + 4 EF-Tu.GTP.thr3-tRNA + 2 EF-Tu.GTP.trpT-tRNA + 7 EF-Tu.GTP.tyr1-tRNA + 7 EF-Tu.GTP.val1-tRNA + 4 EF-Tu.GTP.val2-tRNA + 9 EF-Tu.GTP.val3-tRNA + 1630 mg2 + rib_ini_b1714_1 → rib_70_elo1_b1714_1_cplx | several | - | - | -
tl_elo_b1714_1_rib2 | 325 H2O + rib_70_elo1_b1714_1_cplx → 325 EF-G.GDP + 325 EF-Tu.GDP + 23 ala1_tRNA + 5 ala2_tRNA + 24 arg1_tRNA + 15 asn1_tRNA + 19 asp1_tRNA + cysT_tRNA + fmet_tRNA + 13 gln1_tRNA + 24 glu1_tRNA + 18 gly1_tRNA + 5 glyU_tRNA + 650 H+ + 11 hisR_tRNA + 16 ile1_tRNA + 21 leu1_tRNA + 4 leu2_tRNA + 4 leuU_tRNA + 2 leuZ_tRNA + 10 lys1_tRNA + 9 met1_tRNA + 1630 mg2 + 20 phe1_tRNA + 650 Phosphate + 10 pro1_tRNA + 4 pro2_tRNA + 3 proM_tRNA + rib_70_elo2_b1714_1_cplx + ser1_tRNA + 4 ser2_tRNA + 3 serT_tRNA + 5 serV_tRNA + 14 thr1_tRNA + 4 thr2_tRNA + 4 thr3_tRNA + 2 trpT_tRNA + 7 tyr1_tRNA + 7 val1_tRNA + 4 val2_tRNA + 9 val3_tRNA | several | - | - | -
tl_elo_b1714_9_rib1 | 2934 EF-G.GTP + 207 EF-Tu.GTP.ala1-tRNA + 45 EF-Tu.GTP.ala2-tRNA + 216 EF-Tu.GTP.arg1-tRNA + 135 EF-Tu.GTP.asn1-tRNA + 171 EF-Tu.GTP.asp1-tRNA + 9 EF-Tu.GTP.cysT-tRNA + 117 EF-Tu.GTP.gln1-tRNA + 216 EF-Tu.GTP.glu1-tRNA + 162 EF-Tu.GTP.gly1-tRNA + 45 EF-Tu.GTP.glyU-tRNA + 99 EF-Tu.GTP.hisR-tRNA + 144 EF-Tu.GTP.ile1-tRNA + 189 EF-Tu.GTP.leu1-tRNA + 36 EF-Tu.GTP.leu2-tRNA + 36 EF-Tu.GTP.leuU-tRNA + 18 EF-Tu.GTP.leuZ-tRNA + 99 EF-Tu.GTP.lys1-tRNA + 81 EF-Tu.GTP.met1-tRNA + 180 EF-Tu.GTP.phe1-tRNA + 90 EF-Tu.GTP.pro1-tRNA + 36 EF-Tu.GTP.pro2-tRNA + 27 EF-Tu.GTP.proM-tRNA + 9 EF-Tu.GTP.ser1-tRNA + 36 EF-Tu.GTP.ser2-tRNA + 27 EF-Tu.GTP.serT-tRNA + 45 EF-Tu.GTP.serV-tRNA + 126 EF-Tu.GTP.thr1-tRNA + 36 EF-Tu.GTP.thr2-tRNA + 36 EF-Tu.GTP.thr3-tRNA + 18 EF-Tu.GTP.trpT-tRNA + 63 EF-Tu.GTP.tyr1-tRNA + 63 EF-Tu.GTP.val1-tRNA + 36 EF-Tu.GTP.val2-tRNA + 81 EF-Tu.GTP.val3-tRNA + 14670 mg2 + rib_ini_b1714_9 → rib_70_elo1_b1714_9_cplx | several | - | - | -
tl_elo_b1714_9_rib2 | 2925 H2O + rib_70_elo1_b1714_9_cplx → 2925 EF-G.GDP + 2925 EF-Tu.GDP + 207 ala1_tRNA + 45 ala2_tRNA + 216 arg1_tRNA + 135 asn1_tRNA + 171 asp1_tRNA + 9 cysT_tRNA + 9 fmet_tRNA + 117 gln1_tRNA + 216 glu1_tRNA + 162 gly1_tRNA + 45 glyU_tRNA + 5850 H+ + 99 hisR_tRNA + 144 ile1_tRNA + 189 leu1_tRNA + 36 leu2_tRNA + 36 leuU_tRNA + 18 leuZ_tRNA + 90 lys1_tRNA + 81 met1_tRNA + 14670 mg2 + 180 phe1_tRNA + 5850 Phosphate + 90 pro1_tRNA + 36 pro2_tRNA + 27 proM_tRNA + rib_70_elo2_b1714_9_cplx + 9 ser1_tRNA + 36 ser2_tRNA + 27 serT_tRNA + 45 serV_tRNA + 126 thr1_tRNA + 36 thr2_tRNA + 36 thr3_tRNA + 18 trpT_tRNA + 63 tyr1_tRNA + 63 val1_tRNA + 36 val2_tRNA + 81 val3_tRNA | several | - | - | -
tl_elo_b1715_1_rib1 | 13 EF-G.GTP + 2 EF-Tu.GTP.ala1-tRNA + EF-Tu.GTP.arg1-tRNA + EF-Tu.GTP.asn1-tRNA + EF-Tu.GTP.ile1-tRNA + 5 EF-Tu.GTP.phe1-tRNA + EF-Tu.GTP.serV-tRNA + EF-Tu.GTP.thr1-tRNA + EF-Tu.GTP.tyr1-tRNA + 65 mg2 + rib_ini_b1715_1 → rib_70_elo1_b1715_1_cplx | several | - | - | -
tl_elo_b1715_1_rib2 | 12 H2O + rib_70_elo1_b1715_1_cplx → 12 EF-G.GDP + 12 EF-Tu.GDP + 2 ala1_tRNA + arg1_tRNA + asn1_tRNA + fmet_tRNA + 24 H+ + ile1_tRNA + 65 mg2 + 5 phe1_tRNA + 24 Phosphate + rib_70_elo2_b1715_1_cplx + serV_tRNA + tyr1_tRNA | several | - | - | -
tl_elo_b1716_1_rib1 | 117 EF-G.GTP + 20 EF-Tu.GTP.ala1-tRNA + 2 EF-Tu.GTP.ala2-tRNA + 16 EF-Tu.GTP.arg1-tRNA + 3 EF-Tu.GTP.asn1-tRNA + 4 EF-Tu.GTP.asp1-tRNA + 4 EF-Tu.GTP.gln1-tRNA + 3 EF-Tu.GTP.gln2-tRNA + 2 EF-Tu.GTP.glu1-tRNA + 6 EF-Tu.GTP.gly1-tRNA + EF-Tu.GTP.hisR-tRNA + 10 EF-Tu.GTP.ile1-tRNA + 5 EF-Tu.GTP.leu1-tRNA + EF-Tu.GTP.leu2-tRNA + 14 EF-Tu.GTP.lys1-tRNA + 5 EF-Tu.GTP.phe1-tRNA + 3 EF-Tu.GTP.ser2-tRNA + EF-Tu.GTP.serV-tRNA + EF-Tu.GTP.thr1-tRNA + EF-Tu.GTP.trpT-tRNA + 6 EF-Tu.GTP.tyr1-tRNA + 4 EF-Tu.GTP.val1-tRNA + 5 EF-Tu.GTP.val3-tRNA + 585 mg2 + rib_ini_b1716_1 → rib_70_elo1_b1716_1_cplx | several | - | - | -
tl_elo_b1716_1_rib2 | 116 H2O + rib_70_elo1_b1716_1_cplx → 116 EF-G.GDP + 116 EF-Tu.GDP + 19 ala1_tRNA + 2 ala2_tRNA + 16 arg1_tRNA + 3 asn1_tRNA + 4 asp1_tRNA + fmet_tRNA + 4 gln1_tRNA + 3 gln2_tRNA + 2 glu1_tRNA + 6 gly1_tRNA + 232 H+ + hisR_tRNA + 10 ile1_tRNA + 5 leu1_tRNA + leu2_tRNA + 14 lys1_tRNA + 585 mg2 + 5 phe1_tRNA + 232 Phosphate + rib_70_elo2_b1716_1_cplx + 3 ser2_tRNA + serV_tRNA + thr1_tRNA + trpT_tRNA + 6 tyr1_tRNA + 4 val1_tRNA + 5 val3_tRNA | several | - | - | -
tl_elo_b1716_3_rib1 | 351 EF-G.GTP + 60 EF-Tu.GTP.ala1-tRNA + 6 EF-Tu.GTP.ala2-tRNA + 48 EF-Tu.GTP.arg1-tRNA + 9 EF-Tu.GTP.asn1-tRNA + 12 EF-Tu.GTP.asp1-tRNA + 12 EF-Tu.GTP.gln1-tRNA + 9 EF-Tu.GTP.gln2-tRNA + 6 EF-Tu.GTP.glu1-tRNA + 18 EF-Tu.GTP.gly1-tRNA + 3 EF-Tu.GTP.hisR-tRNA + 30 EF-Tu.GTP.ile1-tRNA + 15 EF-Tu.GTP.leu1-tRNA + 3 EF-Tu.GTP.leu2-tRNA + 42 EF-Tu.GTP.lys1-tRNA + 15 EF-Tu.GTP.phe1-tRNA + 9 EF-Tu.GTP.ser2-tRNA + 3 EF-Tu.GTP.serV-tRNA + 3 EF-Tu.GTP.thr1-tRNA + 3 EF-Tu.GTP.trpT-tRNA + 18 EF-Tu.GTP.tyr1-tRNA + 12 EF-Tu.GTP.val1-tRNA + 15 EF-Tu.GTP.val3-tRNA + 1755 mg2 + rib_ini_b1716_3 → rib_70_elo1_b1716_3_cplx | several | - | - | -
tl_elo_b1716_3_rib2 | 348 H2O + rib_70_elo1_b1716_3_cplx → 348 EF-G.GDP + 348 EF-Tu.GDP + 57 ala1_tRNA + 6 ala2_tRNA + 48 arg1_tRNA + 9 asn1_tRNA + 12 asp1_tRNA + 3 fmet_tRNA + 12 gln1_tRNA + 9 gln2_tRNA + 6 glu1_tRNA + 18 gly1_tRNA + 696 H+ + 3 hisR_tRNA + 30 ile1_tRNA + 15 leu1_tRNA + 3 leu2_tRNA + 42 lys1_tRNA + 1755 mg2 + 15 phe1_tRNA + 696 Phosphate + rib_70_elo2_b1716_3_cplx + 9 ser2_tRNA + 3 serV_tRNA + 3 thr1_tRNA + 3 trpT_tRNA + 18 tyr1_tRNA + 12 val1_tRNA + 15 val3_tRNA | several | - | - | -
tl_elo_b1716_6_rib1 | 702 EF-G.GTP + 120 EF-Tu.GTP.ala1-tRNA + 12 EF-Tu.GTP.ala2-tRNA + 96 EF-Tu.GTP.arg1-tRNA + 18 EF-Tu.GTP.asn1-tRNA + 24 EF-Tu.GTP.asp1-tRNA + 24 EF-Tu.GTP.gln1-tRNA + 18 EF-Tu.GTP.gln2-tRNA + 12 EF-Tu.GTP.glu1-tRNA + 36 EF-Tu.GTP.gly1-tRNA + 6 EF-Tu.GTP.hisR-tRNA + 60 EF-Tu.GTP.ile1-tRNA + 30 EF-Tu.GTP.leu1-tRNA + 6 EF-Tu.GTP.leu2-tRNA + 84 EF-Tu.GTP.lys1-tRNA + 30 EF-Tu.GTP.phe1-tRNA + 18 EF-Tu.GTP.ser2-tRNA + 6 EF-Tu.GTP.serV-tRNA + 6 EF-Tu.GTP.thr1-tRNA + 6 EF-Tu.GTP.trpT-tRNA + 36 EF-Tu.GTP.tyr1-tRNA + 24 EF-Tu.GTP.val1-tRNA + 30 EF-Tu.GTP.val3-tRNA + 3510 mg2 + rib_ini_b1716_6 → rib_70_elo1_b1716_6_cplx | several | - | - | -
tl_elo_b1716_6_rib2 | 696 H2O + rib_70_elo1_b1716_6_cplx → 696 EF-G.GDP + 696 EF-Tu.GDP + 114 ala1_tRNA + 12 ala2_tRNA + 96 arg1_tRNA + 18 asn1_tRNA + 24 asp1_tRNA + 6 fmet_tRNA + 24 gln1_tRNA + 18 gln2_tRNA + 12 glu1_tRNA + 36 gly1_tRNA + 1392 H+ + 6 hisR_tRNA + 60 ile1_tRNA + 30 leu1_tRNA + 6 leu2_tRNA + 84 lys1_tRNA + 3510 mg2 + 30 phe1_tRNA + 1392 Phosphate + rib_70_elo2_b1716_6_cplx + 18 ser2_tRNA + 6 serV_tRNA + 6 thr1_tRNA + 6 trpT_tRNA + 36 tyr1_tRNA + 24 val1_tRNA + 30 val3_tRNA | several | - | - | -
tl_elo_b1717_1_rib1 | 64 EF-G.GTP + 6 EF-Tu.GTP.ala1-tRNA + EF-Tu.GTP.ala2-tRNA + 6 EF-Tu.GTP.arg1-tRNA + EF-Tu.GTP.asn1-tRNA + EF-Tu.GTP.asp1-tRNA + EF-Tu.GTP.cysT-tRNA + 6 EF-Tu.GTP.gly1-tRNA + 4 EF-Tu.GTP.hisR-tRNA + 3 EF-Tu.GTP.ile1-tRNA + 6 EF-Tu.GTP.leu1-tRNA + 14 EF-Tu.GTP.lys1-tRNA + EF-Tu.GTP.met1-tRNA + 2 EF-Tu.GTP.phe1-tRNA + 2 EF-Tu.GTP.pro1-tRNA + EF-Tu.GTP.proM-tRNA + EF-Tu.GTP.ser1-tRNA + 4 EF-Tu.GTP.thr1-tRNA + EF-Tu.GTP.tyr1-tRNA + 2 EF-Tu.GTP.val1-tRNA + EF-Tu.GTP.val3-tRNA + 320 mg2 + rib_ini_b1717_1 → rib_70_elo1_b1717_1_cplx | several | - | - | -
tl_elo_b1717_1_rib2 | 63 H2O + rib_70_elo1_b1717_1_cplx → 63 EF-G.GDP + 63 EF-Tu.GDP + 5 ala1_tRNA + ala2_tRNA + 6 arg1_tRNA + asn1_tRNA + asp1_tRNA + cysT_tRNA + fmet_tRNA + 6 gly1_tRNA + 126 H+ + 4 hisR_tRNA + 3 ile1_tRNA + 6 leu1_tRNA + 14 lys1_tRNA + met1_tRNA + 320 mg2 + 2 phe1_tRNA + 126 Phosphate + 2 pro1_tRNA + proM_tRNA + rib_70_elo2_b1717_1_cplx + ser1_tRNA + 4 thr1_tRNA + tyr1_tRNA + 2 val1_tRNA + val3_tRNA | several | - | - | -
tl_elo_b1717_3_rib1 | 192 EF-G.GTP + 18 EF-Tu.GTP.ala1-tRNA + 3 EF-Tu.GTP.ala2-tRNA + 18 EF-Tu.GTP.arg1-tRNA + 3 EF-Tu.GTP.asn1-tRNA + 3 EF-Tu.GTP.asp1-tRNA + 3 EF-Tu.GTP.cysT-tRNA + 18 EF-Tu.GTP.gly1-tRNA + 12 EF-Tu.GTP.hisR-tRNA + 9 EF-Tu.GTP.ile1-tRNA + 18 EF-Tu.GTP.leu1-tRNA + 42 EF-Tu.GTP.lys1-tRNA + 3 EF-Tu.GTP.met1-tRNA + 6 EF-Tu.GTP.phe1-tRNA + 6 EF-Tu.GTP.pro1-tRNA + 3 EF-Tu.GTP.proM-tRNA + 3 EF-Tu.GTP.ser1-tRNA + 12 EF-Tu.GTP.thr1-tRNA + 3 EF-Tu.GTP.tyr1-tRNA + 6 EF-Tu.GTP.val1-tRNA + 3 EF-Tu.GTP.val3-tRNA + 960 mg2 + rib_ini_b1717_3 → rib_70_elo1_b1717_3_cplx | several | - | - | -
tl_elo_b1717_3_rib2 | 189 H2O + rib_70_elo1_b1717_3_cplx → 189 EF-G.GDP + 189 EF-Tu.GDP + 15 ala1_tRNA + 3 ala2_tRNA + 18 arg1_tRNA + 3 asn1_tRNA + 3 asp1_tRNA + 3 cysT_tRNA + 3 fmet_tRNA + 18 gly1_tRNA + 378 H+ + 12 hisR_tRNA + 9 ile1_tRNA + 18 leu1_tRNA + 42 lys1_tRNA + 3 met1_tRNA + 960 mg2 + 6 phe1_tRNA + 378 Phosphate + 6 pro1_tRNA + 3 proM_tRNA + rib_70_elo2_b1717_3_cplx + 3 ser1_tRNA + 12 thr1_tRNA + 3 tyr1_tRNA + 6 val1_tRNA + 3 val3_tRNA | several | - | - | -
tl_elo_b1718_10_rib1 | 1790 EF-G.GTP + 60 EF-Tu.GTP.ala1-tRNA + 40 EF-Tu.GTP.ala2-tRNA + 140 EF-Tu.GTP.arg1-tRNA + 10 EF-Tu.GTP.argU-tRNA + 40 EF-Tu.GTP.asn1-tRNA + 70 EF-Tu.GTP.asp1-tRNA + 10 EF-Tu.GTP.cysT-tRNA + 80 EF-Tu.GTP.gln1-tRNA + 40 EF-Tu.GTP.gln2-tRNA + 210 EF-Tu.GTP.glu1-tRNA + 120 EF-Tu.GTP.gly1-tRNA + 20 EF-Tu.GTP.glyT-tRNA + 10 EF-Tu.GTP.hisR-tRNA + 110 EF-Tu.GTP.ile1-tRNA + 10 EF-Tu.GTP.ile2-tRNA + 60 EF-Tu.GTP.leu1-tRNA + 10 EF-Tu.GTP.leu2-tRNA + 60 EF-Tu.GTP.leuU-tRNA + 20 EF-Tu.GTP.leuZ-tRNA + 210 EF-Tu.GTP.lys1-tRNA + 50 EF-Tu.GTP.met1-tRNA + 50 EF-Tu.GTP.phe1-tRNA + 20 EF-Tu.GTP.pro1-tRNA + 40 EF-Tu.GTP.pro2-tRNA + 10 EF-Tu.GTP.proM-tRNA + 10 EF-Tu.GTP.ser1-tRNA + 20 EF-Tu.GTP.ser2-tRNA + 40 EF-Tu.GTP.serV-tRNA + 30 EF-Tu.GTP.thr3-tRNA + 20 EF-Tu.GTP.thrU-tRNA + 30 EF-Tu.GTP.tyr1-tRNA + 70 EF-Tu.GTP.val1-tRNA + 20 EF-Tu.GTP.val2-tRNA + 50 EF-Tu.GTP.val3-tRNA + 8950 mg2 + rib_ini_b1718_10 → rib_70_elo1_b1718_10_cplx | several | - | - | -
tl_elo_b1718_10_rib2 | 1780 H2O + rib_70_elo1_b1718_10_cplx → 1780 EF-G.GDP + 1780 EF-Tu.GDP + 60 ala1_tRNA + 40 ala2_tRNA + 140 arg1_tRNA + 10 argU_tRNA + 40 asn1_tRNA + 70 asp1_tRNA + 10 cysT_tRNA + 10 fmet_tRNA + 70 gln1_tRNA + 40 gln2_tRNA + 210 glu1_tRNA + 120 gly1_tRNA + 20 glyT_tRNA + 3560 H+ + 10 hisR_tRNA + 110 ile1_tRNA + 10 ile2_tRNA + 60 leu1_tRNA + 10 leu2_tRNA + 60 leuU_tRNA + 20 leuZ_tRNA + 210 lys1_tRNA + 50 met1_tRNA + 8950 mg2 + 50 phe1_tRNA + 3560 Phosphate + 20 pro1_tRNA + 40 pro2_tRNA + 10 proM_tRNA + rib_70_elo2_b1718_10_cplx + 10 ser1_tRNA + 20 ser2_tRNA + 40 serV_tRNA + 30 thr3_tRNA + 20 thrU_tRNA + 30 tyr1_tRNA + 70 val1_tRNA + 20 val2_tRNA + 50 val3_tRNA | several | - | - | -
tl_elo_b1718_1_rib1 | 179 EF-G.GTP + 6 EF-Tu.GTP.ala1-tRNA + 4 EF-Tu.GTP.ala2-tRNA + 14 EF-Tu.GTP.arg1-tRNA + EF-Tu.GTP.argU-tRNA + 4 EF-Tu.GTP.asn1-tRNA + 7 EF-Tu.GTP.asp1-tRNA + EF-Tu.GTP.cysT-tRNA + 8 EF-Tu.GTP.gln1-tRNA + 4 EF-Tu.GTP.gln2-tRNA + 21 EF-Tu.GTP.glu1-tRNA + 12 EF-Tu.GTP.gly1-tRNA + 2 EF-Tu.GTP.glyT-tRNA + EF-Tu.GTP.hisR-tRNA + 11 EF-Tu.GTP.ile1-tRNA + EF-Tu.GTP.ile2-tRNA + 6 EF-Tu.GTP.leu1-tRNA + EF-Tu.GTP.leu2-tRNA + 6 EF-Tu.GTP.leuU-tRNA + 2 EF-Tu.GTP.leuZ-tRNA + 21 EF-Tu.GTP.lys1-tRNA + 5 EF-Tu.GTP.met1-tRNA + 5 EF-Tu.GTP.phe1-tRNA + 2 EF-Tu.GTP.pro1-tRNA + 4 EF-Tu.GTP.pro2-tRNA + EF-Tu.GTP.proM-tRNA + EF-Tu.GTP.ser1-tRNA + 2 EF-Tu.GTP.ser2-tRNA + 4 EF-Tu.GTP.serV-tRNA + 3 EF-Tu.GTP.thr3-tRNA + 2 EF-Tu.GTP.thrU-tRNA + 3 EF-Tu.GTP.tyr1-tRNA + 7 EF-Tu.GTP.val1-tRNA + 2 EF-Tu.GTP.val2-tRNA + 5 EF-Tu.GTP.val3-tRNA + 895 mg2 + rib_ini_b1718_1 → rib_70_elo1_b1718_1_cplx | several | - | - | -
tl_elo_b1718_1_rib2 | 178 H2O + rib_70_elo1_b1718_1_cplx → 178 EF-G.GDP + 178 EF-Tu.GDP + 6 ala1_tRNA + 4 ala2_tRNA + 14 arg1_tRNA + argU_tRNA + 4 asn1_tRNA + 7 asp1_tRNA + cysT_tRNA + fmet_tRNA + 7 gln1_tRNA + 4 gln2_tRNA + 21 glu1_tRNA + 12 gly1_tRNA + 2 glyT_tRNA + 356 H+ + hisR_tRNA + 11 ile1_tRNA + ile2_tRNA + 6 leu1_tRNA + leu2_tRNA + 6 leuU_tRNA + 2 leuZ_tRNA + 21 lys1_tRNA + 5 met1_tRNA + 895 mg2 + 5 phe1_tRNA + 356 Phosphate + 2 pro1_tRNA + 4 pro2_tRNA + proM_tRNA + rib_70_elo2_b1718_1_cplx + ser1_tRNA + 2 ser2_tRNA + 4 serV_tRNA + 3 thr3_tRNA + 2 thrU_tRNA + 3 tyr1_tRNA + 7 val1_tRNA + 2 val2_tRNA + 5 val3_tRNA | several | - | - | -
tl_elo_b1718_5_rib1 | 895 EF-G.GTP + 30 EF-Tu.GTP.ala1-tRNA + 20 EF-Tu.GTP.ala2-tRNA + 70 EF-Tu.GTP.arg1-tRNA + 5 EF-Tu.GTP.argU-tRNA + 20 EF-Tu.GTP.asn1-tRNA + 35 EF-Tu.GTP.asp1-tRNA + 5 EF-Tu.GTP.cysT-tRNA + 40 EF-Tu.GTP.gln1-tRNA + 20 EF-Tu.GTP.gln2-tRNA + 105 EF-Tu.GTP.glu1-tRNA + 60 EF-Tu.GTP.gly1-tRNA + 10 EF-Tu.GTP.glyT-tRNA + 5 EF-Tu.GTP.hisR-tRNA + 55 EF-Tu.GTP.ile1-tRNA + 5 EF-Tu.GTP.ile2-tRNA + 30 EF-Tu.GTP.leu1-tRNA + 5 EF-Tu.GTP.leu2-tRNA + 30 EF-Tu.GTP.leuU-tRNA + 10 EF-Tu.GTP.leuZ-tRNA + 105 EF-Tu.GTP.lys1-tRNA + 25 EF-Tu.GTP.met1-tRNA + 25 EF-Tu.GTP.phe1-tRNA + 10 EF-Tu.GTP.pro1-tRNA + 20 EF-Tu.GTP.pro2-tRNA + 5 EF-Tu.GTP.proM-tRNA + 5 EF-Tu.GTP.ser1-tRNA + 10 EF-Tu.GTP.ser2-tRNA + 20 EF-Tu.GTP.serV-tRNA + 15 EF-Tu.GTP.thr3-tRNA + 10 EF-Tu.GTP.thrU-tRNA + 15 EF-Tu.GTP.tyr1-tRNA + 35 EF-Tu.GTP.val1-tRNA + 10 EF-Tu.GTP.val2-tRNA + 25 EF-Tu.GTP.val3-tRNA + 4475 mg2 + rib_ini_b1718_5 → rib_70_elo1_b1718_5_cplx | several | - | - | -
tl_elo_b1718_5_rib2 | 890 H2O + rib_70_elo1_b1718_5_cplx → 890 EF-G.GDP + 890 EF-Tu.GDP + 30 ala1_tRNA + 20 ala2_tRNA + 70 arg1_tRNA + 5 argU_tRNA + 20 asn1_tRNA + 35 asp1_tRNA + 5 cysT_tRNA + 5 fmet_tRNA + 35 gln1_tRNA + 20 gln2_tRNA + 105 glu1_tRNA + 60 gly1_tRNA + 10 glyT_tRNA + 1780 H+ + 5 hisR_tRNA + 55 ile1_tRNA + 5 ile2_tRNA + 30 leu1_tRNA + 5 leu2_tRNA + 30 leuU_tRNA + 10 leuZ_tRNA + 105 lys1_tRNA + 25 met1_tRNA + 4475 mg2 + 25 phe1_tRNA + 1780 Phosphate + 10 pro1_tRNA + 20 pro2_tRNA + 5 proM_tRNA + rib_70_elo2_b1718_5_cplx + 5 ser1_tRNA + 10 ser2_tRNA + 20 serV_tRNA + 15 thr3_tRNA + 10 thrU_tRNA + 15 tyr1_tRNA + 35 val1_tRNA + 10 val2_tRNA + 25 val3_tRNA | several | - | - | -
tl_elo_b1719_18_rib1 | 11538 EF-G.GTP + 612 EF-Tu.GTP.ala1-tRNA + 126 EF-Tu.GTP.ala2-tRNA + 738 EF-Tu.GTP.arg1-tRNA + 18 EF-Tu.GTP.argU-tRNA + 18 EF-Tu.GTP.argX-tRNA + 450 EF-Tu.GTP.asn1-tRNA + 774 EF-Tu.GTP.asp1-tRNA + 234 EF-Tu.GTP.cysT-tRNA + 216 EF-Tu.GTP.gln1-tRNA + 198 EF-Tu.GTP.gln2-tRNA + 1026 EF-Tu.GTP.glu1-tRNA + 612 EF-Tu.GTP.gly1-tRNA + 54 EF-Tu.GTP.glyT-tRNA + 108 EF-Tu.GTP.glyU-tRNA + 414 EF-Tu.GTP.hisR-tRNA + 648 EF-Tu.GTP.ile1-tRNA + 18 EF-Tu.GTP.ile2-tRNA + 540 EF-Tu.GTP.leu1-tRNA + 108 EF-Tu.GTP.leu2-tRNA + 216 EF-Tu.GTP.leuU-tRNA + 36 EF-Tu.GTP.leuW-tRNA + 54 EF-Tu.GTP.leuZ-tRNA + 720 EF-Tu.GTP.lys1-tRNA + 396 EF-Tu.GTP.met1-tRNA + 450 EF-Tu.GTP.phe1-tRNA + 288 EF-Tu.GTP.pro1-tRNA + 54 EF-Tu.GTP.pro2-tRNA + 18 EF-Tu.GTP.proL-tRNA + 54 EF-Tu.GTP.proM-tRNA + 54 EF-Tu.GTP.ser1-tRNA + 144 EF-Tu.GTP.ser2-tRNA + 54 EF-Tu.GTP.ser3-tRNA + 72 EF-Tu.GTP.serT-tRNA + 216 EF-Tu.GTP.serV-tRNA + 216 EF-Tu.GTP.thr1-tRNA + 108 EF-Tu.GTP.thr2-tRNA + 72 EF-Tu.GTP.thr3-tRNA + 36 EF-Tu.GTP.thrU-tRNA + 198 EF-Tu.GTP.trpT-tRNA + 432 EF-Tu.GTP.tyr1-tRNA + 234 EF-Tu.GTP.val1-tRNA + 198 EF-Tu.GTP.val2-tRNA + 306 EF-Tu.GTP.val3-tRNA + 57690 mg2 + rib_ini_b1719_18 → rib_70_elo1_b1719_18_cplx | several | - | - | -
tl_elo_b1719_18_rib2 | 11520 H2O + rib_70_elo1_b1719_18_cplx → 11520 EF-G.GDP + 11520 EF-Tu.GDP + 612 ala1_tRNA + 126 ala2_tRNA + 738 arg1_tRNA + 18 argU_tRNA + 18 argX_tRNA + 450 asn1_tRNA + 774 asp1_tRNA + 234 cysT_tRNA + 18 fmet_tRNA + 216 gln1_tRNA + 198 gln2_tRNA + 1008 glu1_tRNA + 612 gly1_tRNA + 54 glyT_tRNA + 108 glyU_tRNA + 23040 H+ + 414 hisR_tRNA + 648 ile1_tRNA + 18 ile2_tRNA + 540 leu1_tRNA + 108 leu2_tRNA + 216 leuU_tRNA + 36 leuW_tRNA + 54 leuZ_tRNA + 720 lys1_tRNA + 396 met1_tRNA + 57690 mg2 + 450 phe1_tRNA + 23040 Phosphate + 288 pro1_tRNA + 54 pro2_tRNA + 18 proL_tRNA + 54 proM_tRNA + rib_70_elo2_b1719_18_cplx + 54 ser1_tRNA + 144 ser2_tRNA + 54 ser3_tRNA + 72 serT_tRNA + 216 serV_tRNA + 216 thr1_tRNA + 108 thr2_tRNA + 72 thr3_tRNA + 36 thrU_tRNA + 198 trpT_tRNA + 432 tyr1_tRNA + 234 val1_tRNA + 198 val2_tRNA + 306 val3_tRNA | several | - | - | -
tl_elo_b1719_1_rib1 | 641 EF-G.GTP + 34 EF-Tu.GTP.ala1-tRNA + 7 EF-Tu.GTP.ala2-tRNA + 41 EF-Tu.GTP.arg1-tRNA + EF-Tu.GTP.argU-tRNA + EF-Tu.GTP.argX-tRNA + 25 EF-Tu.GTP.asn1-tRNA + 43 EF-Tu.GTP.asp1-tRNA + 13 EF-Tu.GTP.cysT-tRNA + 12 EF-Tu.GTP.gln1-tRNA + 11 EF-Tu.GTP.gln2-tRNA + 57 EF-Tu.GTP.glu1-tRNA + 34 EF-Tu.GTP.gly1-tRNA + 3 EF-Tu.GTP.glyT-tRNA + 6 EF-Tu.GTP.glyU-tRNA + 23 EF-Tu.GTP.hisR-tRNA + 36 EF-Tu.GTP.ile1-tRNA + EF-Tu.GTP.ile2-tRNA + 30 EF-Tu.GTP.leu1-tRNA + 6 EF-Tu.GTP.leu2-tRNA + 12 EF-Tu.GTP.leuU-tRNA + 2 EF-Tu.GTP.leuW-tRNA + 3 EF-Tu.GTP.leuZ-tRNA + 40 EF-Tu.GTP.lys1-tRNA + 22 EF-Tu.GTP.met1-tRNA + 25 EF-Tu.GTP.phe1-tRNA + 16 EF-Tu.GTP.pro1-tRNA + 3 EF-Tu.GTP.pro2-tRNA + EF-Tu.GTP.proL-tRNA + 3 EF-Tu.GTP.proM-tRNA + 3 EF-Tu.GTP.ser1-tRNA + 8 EF-Tu.GTP.ser2-tRNA + 3 EF-Tu.GTP.ser3-tRNA + 4 EF-Tu.GTP.serT-tRNA + 12 EF-Tu.GTP.serV-tRNA + 12 EF-Tu.GTP.thr1-tRNA + 6 EF-Tu.GTP.thr2-tRNA + 4 EF-Tu.GTP.thr3-tRNA + 2 EF-Tu.GTP.thrU-tRNA + 11 EF-Tu.GTP.trpT-tRNA + 24 EF-Tu.GTP.tyr1-tRNA + 13 EF-Tu.GTP.val1-tRNA + 11 EF-Tu.GTP.val2-tRNA + 17 EF-Tu.GTP.val3-tRNA + 3205 mg2 + rib_ini_b1719_1 → rib_70_elo1_b1719_1_cplx | several | - | - | -
tl_elo_b1719_1_rib2 | 640 H2O + rib_70_elo1_b1719_1_cplx → 640 EF-G.GDP + 640 EF-Tu.GDP + 34 ala1_tRNA + 7 ala2_tRNA + 41 arg1_tRNA + argU_tRNA + argX_tRNA + 25 asn1_tRNA + 43 asp1_tRNA + 13 cysT_tRNA + fmet_tRNA + 12 gln1_tRNA + 11 gln2_tRNA + 56 glu1_tRNA + 34 gly1_tRNA + 3 glyT_tRNA + 6 glyU_tRNA + 1280 H+ + 23 hisR_tRNA + 36 ile1_tRNA + ile2_tRNA + 30 leu1_tRNA + 6 leu2_tRNA + 12 leuU_tRNA + 2 leuW_tRNA + 3 leuZ_tRNA + 40 lys1_tRNA + 22 met1_tRNA + 3205 mg2 + 25 phe1_tRNA + 1280 Phosphate + 16 pro1_tRNA + 3 pro2_tRNA + proL_tRNA + 3 proM_tRNA + rib_70_elo2_b1719_1_cplx + 3 ser1_tRNA + 8 ser2_tRNA + 3 ser3_tRNA + 4 serT_tRNA + 12 serV_tRNA + 12 thr1_tRNA + 6 thr2_tRNA + 4 thr3_tRNA + 2 thrU_tRNA + 11 trpT_tRNA + 24 tyr1_tRNA + 13 val1_tRNA + 11 val2_tRNA + 17 val3_tRNA | several | - | - | -
tl_elo_b1719_37_rib1 | 23717 EF-G.GTP + 1258 EF-Tu.GTP.ala1-tRNA + 259 EF-Tu.GTP.ala2-tRNA + 1517 EF-Tu.GTP.arg1-tRNA + 37 EF-Tu.GTP.argU-tRNA + 37 EF-Tu.GTP.argX-tRNA + 925 EF-Tu.GTP.asn1-tRNA + 1591 EF-Tu.GTP.asp1-tRNA + 481 EF-Tu.GTP.cysT-tRNA + 444 EF-Tu.GTP.gln1-tRNA + 407 EF-Tu.GTP.gln2-tRNA + 2109 EF-Tu.GTP.glu1-tRNA + 1258 EF-Tu.GTP.gly1-tRNA + 111 EF-Tu.GTP.glyT-tRNA + 222 EF-Tu.GTP.glyU-tRNA + 851 EF-Tu.GTP.hisR-tRNA + 1332 EF-Tu.GTP.ile1-tRNA + 37 EF-Tu.GTP.ile2-tRNA + 1110 EF-Tu.GTP.leu1-tRNA + 222 EF-Tu.GTP.leu2-tRNA + 444 EF-Tu.GTP.leuU-tRNA + 74 EF-Tu.GTP.leuW-tRNA + 111 EF-Tu.GTP.leuZ-tRNA + 1480 EF-Tu.GTP.lys1-tRNA + 814 EF-Tu.GTP.met1-tRNA + 925 EF-Tu.GTP.phe1-tRNA + 592 EF-Tu.GTP.pro1-tRNA + 111 EF-Tu.GTP.pro2-tRNA + 37 EF-Tu.GTP.proL-tRNA + 111 EF-Tu.GTP.proM-tRNA + 111 EF-Tu.GTP.ser1-tRNA + 296 EF-Tu.GTP.ser2-tRNA + 111 EF-Tu.GTP.ser3-tRNA + 148 EF-Tu.GTP.serT-tRNA + 444 EF-Tu.GTP.serV-tRNA + 444 EF-Tu.GTP.thr1-tRNA + 222 EF-Tu.GTP.thr2-tRNA + 148 EF-Tu.GTP.thr3-tRNA + 74 EF-Tu.GTP.thrU-tRNA + 407 EF-Tu.GTP.trpT-tRNA + 888 EF-Tu.GTP.tyr1-tRNA + 481 EF-Tu.GTP.val1-tRNA + 407 EF-Tu.GTP.val2-tRNA + 629 EF-Tu.GTP.val3-tRNA + 118585 mg2 + rib_ini_b1719_37 → rib_70_elo1_b1719_37_cplx | several | - | - | -
tl_elo_b1719_37_rib2 | 23680 H2O + rib_70_elo1_b1719_37_cplx → 23680 EF-G.GDP + 23680 EF-Tu.GDP + 1258 ala1_tRNA + 259 ala2_tRNA + 1517 arg1_tRNA + 37 argU_tRNA + 37 argX_tRNA + 925 asn1_tRNA + 1591 asp1_tRNA + 481 cysT_tRNA + 37 fmet_tRNA + 444 gln1_tRNA + 407 gln2_tRNA + 2072 glu1_tRNA + 1258 gly1_tRNA + 111 glyT_tRNA + 222 glyU_tRNA + 47360 H+ + 851 hisR_tRNA + 1332 ile1_tRNA + 37 ile2_tRNA + 1110 leu1_tRNA + 222 leu2_tRNA + 444 leuU_tRNA + 74 leuW_tRNA + 111 leuZ_tRNA + 1480 lys1_tRNA + 814 met1_tRNA + 118585 mg2 + 925 phe1_tRNA + 47360 Phosphate + 592 pro1_tRNA + 111 pro2_tRNA + 37 proL_tRNA + 111 proM_tRNA + rib_70_elo2_b1719_37_cplx + 111 ser1_tRNA + 296 ser2_tRNA + 111 ser3_tRNA + 148 serT_tRNA + 444 serV_tRNA + 444 thr1_tRNA + 222 thr2_tRNA + 148 thr3_tRNA + 74 thrU_tRNA + 407 trpT_tRNA + 888 tyr1_tRNA + 481 val1_tRNA + 407 val2_tRNA + 629 val3_tRNA | several | - | - | -
tl_elo_b1723_18_rib1 | 5544 EF-G.GTP + 486 EF-Tu.GTP.ala1-tRNA + 180 EF-Tu.GTP.ala2-tRNA + 198 EF-Tu.GTP.arg1-tRNA + 36 EF-Tu.GTP.argX-tRNA + 198 EF-Tu.GTP.asn1-tRNA + 198 EF-Tu.GTP.asp1-tRNA + 72 EF-Tu.GTP.cysT-tRNA + 144 EF-Tu.GTP.gln1-tRNA + 144 EF-Tu.GTP.gln2-tRNA + 414 EF-Tu.GTP.glu1-tRNA + 342 EF-Tu.GTP.gly1-tRNA + 90 EF-Tu.GTP.glyT-tRNA + 72 EF-Tu.GTP.glyU-tRNA + 90 EF-Tu.GTP.hisR-tRNA + 288 EF-Tu.GTP.ile1-tRNA + 18 EF-Tu.GTP.ile2-tRNA + 270 EF-Tu.GTP.leu1-tRNA + 54 EF-Tu.GTP.leu2-tRNA + 162 EF-Tu.GTP.leuU-tRNA + 72 EF-Tu.GTP.leuZ-tRNA + 234 EF-Tu.GTP.lys1-tRNA + 72 EF-Tu.GTP.met1-tRNA + 90 EF-Tu.GTP.phe1-tRNA + 108 EF-Tu.GTP.pro1-tRNA + 18 EF-Tu.GTP.pro2-tRNA + 72 EF-Tu.GTP.proL-tRNA + 90 EF-Tu.GTP.proM-tRNA + 90 EF-Tu.GTP.ser1-tRNA + 54 EF-Tu.GTP.ser2-tRNA + 18 EF-Tu.GTP.serT-tRNA + 252 EF-Tu.GTP.serV-tRNA + 126 EF-Tu.GTP.thr1-tRNA + 18 EF-Tu.GTP.thr2-tRNA + 36 EF-Tu.GTP.thr3-tRNA + 108 EF-Tu.GTP.thrU-tRNA + 18 EF-Tu.GTP.trpT-tRNA + 90 EF-Tu.GTP.tyr1-tRNA + 198 EF-Tu.GTP.val1-tRNA + 144 EF-Tu.GTP.val2-tRNA + 180 EF-Tu.GTP.val3-tRNA + 27720 mg2 + rib_ini_b1723_18 → rib_70_elo1_b1723_18_cplx | several | - | - | -
tl_elo_b1723_18_rib2 | 5526 H2O + rib_70_elo1_b1723_18_cplx → 5526 EF-G.GDP + 5526 EF-Tu.GDP + 486 ala1_tRNA + 180 ala2_tRNA + 180 arg1_tRNA + 36 argX_tRNA + 198 asn1_tRNA + 198 asp1_tRNA + 72 cysT_tRNA + 18 fmet_tRNA + 144 gln1_tRNA + 144 gln2_tRNA + 414 glu1_tRNA + 342 gly1_tRNA + 90 glyT_tRNA + 72 glyU_tRNA + 11052 H+ + 90 hisR_tRNA + 288 ile1_tRNA + 18 ile2_tRNA + 270 leu1_tRNA + 54 leu2_tRNA + 162 leuU_tRNA + 72 leuZ_tRNA + 234 lys1_tRNA + 72 met1_tRNA + 27720 mg2 + 90 phe1_tRNA + 11052 Phosphate + 108 pro1_tRNA + 18 pro2_tRNA + 72 proL_tRNA + 90 proM_tRNA + rib_70_elo2_b1723_18_cplx + 90 ser1_tRNA + 54 ser2_tRNA + 18 serT_tRNA + 252 serV_tRNA + 126 thr1_tRNA + 18 thr2_tRNA + 36 thr3_tRNA + 108 thrU_tRNA + 18 trpT_tRNA + 90 tyr1_tRNA + 198 val1_tRNA + 144 val2_tRNA + 180 val3_tRNA | several | - | - | -
tl_elo_b1723_1_rib1 | 308 EF-G.GTP + 27 EF-Tu.GTP.ala1-tRNA + 10 EF-Tu.GTP.ala2-tRNA + 11 EF-Tu.GTP.arg1-tRNA + 2 EF-Tu.GTP.argX-tRNA + 11 EF-Tu.GTP.asn1-tRNA + 11 EF-Tu.GTP.asp1-tRNA + 4 EF-Tu.GTP.cysT-tRNA + 8 EF-Tu.GTP.gln1-tRNA + 8 EF-Tu.GTP.gln2-tRNA + 23 EF-Tu.GTP.glu1-tRNA + 19 EF-Tu.GTP.gly1-tRNA + 5 EF-Tu.GTP.glyT-tRNA + 4 EF-Tu.GTP.glyU-tRNA + 5 EF-Tu.GTP.hisR-tRNA + 16 EF-Tu.GTP.ile1-tRNA + EF-Tu.GTP.ile2-tRNA + 15 EF-Tu.GTP.leu1-tRNA + 3 EF-Tu.GTP.leu2-tRNA + 9 EF-Tu.GTP.leuU-tRNA + 4 EF-Tu.GTP.leuZ-tRNA + 13 EF-Tu.GTP.lys1-tRNA + 4 EF-Tu.GTP.met1-tRNA + 5 EF-Tu.GTP.phe1-tRNA + 6 EF-Tu.GTP.pro1-tRNA + EF-Tu.GTP.pro2-tRNA + 4 EF-Tu.GTP.proL-tRNA + 5 EF-Tu.GTP.proM-tRNA + 5 EF-Tu.GTP.ser1-tRNA + 3 EF-Tu.GTP.ser2-tRNA + EF-Tu.GTP.serT-tRNA + 14 EF-Tu.GTP.serV-tRNA + 7 EF-Tu.GTP.thr1-tRNA + EF-Tu.GTP.thr2-tRNA + 2 EF-Tu.GTP.thr3-tRNA + 6 EF-Tu.GTP.thrU-tRNA + EF-Tu.GTP.trpT-tRNA + 5 EF-Tu.GTP.tyr1-tRNA + 11 EF-Tu.GTP.val1-tRNA + 8 EF-Tu.GTP.val2-tRNA + 10 EF-Tu.GTP.val3-tRNA + 1540 mg2 + rib_ini_b1723_1 → rib_70_elo1_b1723_1_cplx | several | - | - | -
tl_elo_b1723_1_rib2 | 307 H2O + rib_70_elo1_b1723_1_cplx → 307 EF-G.GDP + 307 EF-Tu.GDP + 27 ala1_tRNA + 10 ala2_tRNA + 10 arg1_tRNA + 2 argX_tRNA + 11 asn1_tRNA + 11 asp1_tRNA + 4 cysT_tRNA + fmet_tRNA + 8 gln1_tRNA + 8 gln2_tRNA + 23 glu1_tRNA + 19 gly1_tRNA + 5 glyT_tRNA + 4 glyU_tRNA + 614 H+ + 5 hisR_tRNA + 16 ile1_tRNA + ile2_tRNA + 15 leu1_tRNA + 3 leu2_tRNA + 9 leuU_tRNA + 4 leuZ_tRNA + 13 lys1_tRNA + 4 met1_tRNA + 1540 mg2 + 5 phe1_tRNA + 614 Phosphate + 6 pro1_tRNA + pro2_tRNA + 4 proL_tRNA + 5 proM_tRNA + rib_70_elo2_b1723_1_cplx + 5 ser1_tRNA + 3 ser2_tRNA + serT_tRNA + 14 serV_tRNA + 7 thr1_tRNA + thr2_tRNA + 2 thr3_tRNA + 6 thrU_tRNA + trpT_tRNA + 5 tyr1_tRNA + 11 val1_tRNA + 8 val2_tRNA + 10 val3_tRNA | several | - | - | -
tl_elo_b1723_9_rib1 | 2772 EF-G.GTP + 243 EF-Tu.GTP.ala1-tRNA + 90 EF-Tu.GTP.ala2-tRNA + 99 EF-Tu.GTP.arg1-tRNA + 18 EF-Tu.GTP.argX-tRNA + 99 EF-Tu.GTP.asn1-tRNA + 99 EF-Tu.GTP.asp1-tRNA + 36 EF-Tu.GTP.cysT-tRNA + 72 EF-Tu.GTP.gln1-tRNA + 72 EF-Tu.GTP.gln2-tRNA + 207 EF-Tu.GTP.glu1-tRNA + 171 EF-Tu.GTP.gly1-tRNA + 45 EF-Tu.GTP.glyT-tRNA + 36 EF-Tu.GTP.glyU-tRNA + 45 EF-Tu.GTP.hisR-tRNA + 144 EF-Tu.GTP.ile1-tRNA + 9 EF-Tu.GTP.ile2-tRNA + 135 EF-Tu.GTP.leu1-tRNA + 27 EF-Tu.GTP.leu2-tRNA + 81 EF-Tu.GTP.leuU-tRNA + 36 EF-Tu.GTP.leuZ-tRNA + 117 EF-Tu.GTP.lys1-tRNA + 36 EF-Tu.GTP.met1-tRNA + 45 EF-Tu.GTP.phe1-tRNA + 54 EF-Tu.GTP.pro1-tRNA + 9 EF-Tu.GTP.pro2-tRNA + 36 EF-Tu.GTP.proL-tRNA + 45 EF-Tu.GTP.proM-tRNA + 45 EF-Tu.GTP.ser1-tRNA + 27 EF-Tu.GTP.ser2-tRNA + 9 EF-Tu.GTP.serT-tRNA + 126 EF-Tu.GTP.serV-tRNA + 63 EF-Tu.GTP.thr1-tRNA + 9 EF-Tu.GTP.thr2-tRNA + 18 EF-Tu.GTP.thr3-tRNA + 54 EF-Tu.GTP.thrU-tRNA + 9 EF-Tu.GTP.trpT-tRNA + 45 EF-Tu.GTP.tyr1-tRNA + 99 EF-Tu.GTP.val1-tRNA + 72 EF-Tu.GTP.val2-tRNA + 90 EF-Tu.GTP.val3-tRNA + 13860 mg2 + rib_ini_b1723_9 → rib_70_elo1_b1723_9_cplx | several | - | - | -
tl_elo_b1723_9_rib2 | 2763 H2O + rib_70_elo1_b1723_9_cplx → 2763 EF-G.GDP + 2763 EF-Tu.GDP + 243 ala1_tRNA + 90 ala2_tRNA + 90 arg1_tRNA + 18 argX_tRNA + 99 asn1_tRNA + 99 asp1_tRNA + 36 cysT_tRNA + 9 fmet_tRNA + 72 gln1_tRNA + 72 gln2_tRNA + 207 glu1_tRNA + 171 gly1_tRNA + 45 glyT_tRNA + 36 glyU_tRNA + 5526 H+ + 45 hisR_tRNA + 144 ile1_tRNA + 9 ile2_tRNA + 135 leu1_tRNA + 27 leu2_tRNA + 81 leuU_tRNA + 36 leuZ_tRNA + 117 lys1_tRNA + 36 met1_tRNA + 13860 mg2 + 45 phe1_tRNA + 5526 Phosphate + 54 pro1_tRNA + 9 pro2_tRNA + 36 proL_tRNA + 45 proM_tRNA + rib_70_elo2_b1723_9_cplx + 45 ser1_tRNA + 27 ser2_tRNA + 9 serT_tRNA + 126 serV_tRNA + 63 thr1_tRNA + 9 thr2_tRNA + 18 thr3_tRNA + 54 thrU_tRNA + 9 trpT_tRNA + 45 tyr1_tRNA + 99 val1_tRNA + 72 val2_tRNA + 90 val3_tRNA | several | - | - | -
tl_elo_b1744_18_rib1 | 5778 EF-G.GTP + 414 EF-Tu.GTP.ala1-tRNA + 54 EF-Tu.GTP.ala2-tRNA + 288 EF-Tu.GTP.arg1-tRNA + 36 EF-Tu.GTP.argU-tRNA + 54 EF-Tu.GTP.argX-tRNA + 144 EF-Tu.GTP.asn1-tRNA + 234 EF-Tu.GTP.asp1-tRNA + 72 EF-Tu.GTP.cysT-tRNA + 126 EF-Tu.GTP.gln1-tRNA + 90 EF-Tu.GTP.gln2-tRNA + 414 EF-Tu.GTP.glu1-tRNA + 360 EF-Tu.GTP.gly1-tRNA + 108 EF-Tu.GTP.glyT-tRNA + 72 EF-Tu.GTP.glyU-tRNA + 216 EF-Tu.GTP.hisR-tRNA + 180 EF-Tu.GTP.ile1-tRNA + 54 EF-Tu.GTP.ile2-tRNA + 342 EF-Tu.GTP.leu1-tRNA + 126 EF-Tu.GTP.leu2-tRNA + 144 EF-Tu.GTP.leuU-tRNA + 54 EF-Tu.GTP.leuW-tRNA + 126 EF-Tu.GTP.leuZ-tRNA + 162 EF-Tu.GTP.lys1-tRNA + 126 EF-Tu.GTP.met1-tRNA + 306 EF-Tu.GTP.phe1-tRNA + 180 EF-Tu.GTP.pro1-tRNA + 90 EF-Tu.GTP.pro2-tRNA + 36 EF-Tu.GTP.proL-tRNA + 36 EF-Tu.GTP.proM-tRNA + 36 EF-Tu.GTP.ser1-tRNA + 54 EF-Tu.GTP.ser2-tRNA + 36 EF-Tu.GTP.ser3-tRNA + 18 EF-Tu.GTP.serT-tRNA + 126 EF-Tu.GTP.serV-tRNA + 126 EF-Tu.GTP.thr1-tRNA + 36 EF-Tu.GTP.thr2-tRNA + 144 EF-Tu.GTP.thr3-tRNA + 36 EF-Tu.GTP.thrU-tRNA + 126 EF-Tu.GTP.trpT-tRNA + 72 EF-Tu.GTP.tyr1-tRNA + 252 EF-Tu.GTP.val1-tRNA + 18 EF-Tu.GTP.val2-tRNA + 54 EF-Tu.GTP.val3-tRNA + 28890 mg2 + rib_ini_b1744_18 → rib_70_elo1_b1744_18_cplx | several | - | - | -
tl_elo_b1744_18_rib2 | 5760 H2O + rib_70_elo1_b1744_18_cplx → 5760 EF-G.GDP + 5760 EF-Tu.GDP + 414 ala1_tRNA + 54 ala2_tRNA + 288 arg1_tRNA + 36 argU_tRNA + 54 argX_tRNA + 144 asn1_tRNA + 234 asp1_tRNA + 72 cysT_tRNA + 18 fmet_tRNA + 126 gln1_tRNA + 90 gln2_tRNA + 414 glu1_tRNA + 360 gly1_tRNA + 108 glyT_tRNA + 72 glyU_tRNA + 11520 H+ + 216 hisR_tRNA + 180 ile1_tRNA + 54 ile2_tRNA + 342 leu1_tRNA + 126 leu2_tRNA + 144 leuU_tRNA + 54 leuW_tRNA + 126 leuZ_tRNA + 162 lys1_tRNA + 126 met1_tRNA + 28890 mg2 + 306 phe1_tRNA + 11520 Phosphate + 180 pro1_tRNA + 90 pro2_tRNA + 36 proL_tRNA + 36 proM_tRNA + rib_70_elo2_b1744_18_cplx + 36 ser1_tRNA + 54 ser2_tRNA + 36 ser3_tRNA + 18 serT_tRNA + 108 serV_tRNA + 126 thr1_tRNA + 36 thr2_tRNA + 144 thr3_tRNA + 36 thrU_tRNA + 126 trpT_tRNA + 72 tyr1_tRNA + 252 val1_tRNA + 18 val2_tRNA + 54 val3_tRNA | several | - | - | -
tl_elo_b1744_1_rib1 | 321 EF-G.GTP + 23 EF-Tu.GTP.ala1-tRNA + 3 EF-Tu.GTP.ala2-tRNA + 16 EF-Tu.GTP.arg1-tRNA + 2 EF-Tu.GTP.argU-tRNA + 3 EF-Tu.GTP.argX-tRNA + 8 EF-Tu.GTP.asn1-tRNA + 13 EF-Tu.GTP.asp1-tRNA + 4 EF-Tu.GTP.cysT-tRNA + 7 EF-Tu.GTP.gln1-tRNA + 5 EF-Tu.GTP.gln2-tRNA + 23 EF-Tu.GTP.glu1-tRNA + 20 EF-Tu.GTP.gly1-tRNA + 6 EF-Tu.GTP.glyT-tRNA + 4 EF-Tu.GTP.glyU-tRNA + 12 EF-Tu.GTP.hisR-tRNA + 10 EF-Tu.GTP.ile1-tRNA + 3 EF-Tu.GTP.ile2-tRNA + 19 EF-Tu.GTP.leu1-tRNA + 7 EF-Tu.GTP.leu2-tRNA + 8 EF-Tu.GTP.leuU-tRNA + 3 EF-Tu.GTP.leuW-tRNA + 7 EF-Tu.GTP.leuZ-tRNA + 9 EF-Tu.GTP.lys1-tRNA + 7 EF-Tu.GTP.met1-tRNA + 17 EF-Tu.GTP.phe1-tRNA + 10 EF-Tu.GTP.pro1-tRNA + 5 EF-Tu.GTP.pro2-tRNA + 2 EF-Tu.GTP.proL-tRNA + 2 EF-Tu.GTP.proM-tRNA + 2 EF-Tu.GTP.ser1-tRNA + 3 EF-Tu.GTP.ser2-tRNA + 2 EF-Tu.GTP.ser3-tRNA + EF-Tu.GTP.serT-tRNA + 7 EF-Tu.GTP.serV-tRNA + 7 EF-Tu.GTP.thr1-tRNA + 2 EF-Tu.GTP.thr2-tRNA + 8 EF-Tu.GTP.thr3-tRNA + 2 EF-Tu.GTP.thrU-tRNA + 7 EF-Tu.GTP.trpT-tRNA + 4 EF-Tu.GTP.tyr1-tRNA + 14 EF-Tu.GTP.val1-tRNA + EF-Tu.GTP.val2-tRNA + 3 EF-Tu.GTP.val3-tRNA + 1605 mg2 + rib_ini_b1744_1 → rib_70_elo1_b1744_1_cplx | several | - | - | -
tl_elo_b1744_1_rib2 | 320 H2O + rib_70_elo1_b1744_1_cplx → 320 EF-G.GDP + 320 EF-Tu.GDP + 23 ala1_tRNA + 3 ala2_tRNA + 16 arg1_tRNA + 2 argU_tRNA + 3 argX_tRNA + 8 asn1_tRNA + 13 asp1_tRNA + 4 cysT_tRNA + fmet_tRNA + 7 gln1_tRNA + 5 gln2_tRNA + 23 glu1_tRNA + 20 gly1_tRNA + 6 glyT_tRNA + 4 glyU_tRNA + 640 H+ + 12 hisR_tRNA + 10 ile1_tRNA + 3 ile2_tRNA + 19 leu1_tRNA + 7 leu2_tRNA + 8 leuU_tRNA + 3 leuW_tRNA + 7 leuZ_tRNA + 9 lys1_tRNA + 7 met1_tRNA + 1605 mg2 + 17 phe1_tRNA + 640 Phosphate + 10 pro1_tRNA + 5 pro2_tRNA + 2 proL_tRNA + 2 proM_tRNA + rib_70_elo2_b1744_1_cplx + 2 ser1_tRNA + 3 ser2_tRNA + 2 ser3_tRNA + serT_tRNA + 6 serV_tRNA + 7 thr1_tRNA + 2 thr2_tRNA + 8 thr3_tRNA + 2 thrU_tRNA + 7 trpT_tRNA + 4 tyr1_tRNA + 14 val1_tRNA + val2_tRNA + 3 val3_tRNA | several | - | - | -
tl_elo_b1744_9_rib1 | 2889 EF-G.GTP + 207 EF-Tu.GTP.ala1-tRNA + 27 EF-Tu.GTP.ala2-tRNA + 144 EF-Tu.GTP.arg1-tRNA + 18 EF-Tu.GTP.argU-tRNA + 27 EF-Tu.GTP.argX-tRNA + 72 EF-Tu.GTP.asn1-tRNA + 117 EF-Tu.GTP.asp1-tRNA + 36 EF-Tu.GTP.cysT-tRNA + 63 EF-Tu.GTP.gln1-tRNA + 45 EF-Tu.GTP.gln2-tRNA + 207 EF-Tu.GTP.glu1-tRNA + 180 EF-Tu.GTP.gly1-tRNA + 54 EF-Tu.GTP.glyT-tRNA + 36 EF-Tu.GTP.glyU-tRNA + 108 EF-Tu.GTP.hisR-tRNA + 90 EF-Tu.GTP.ile1-tRNA + 27 EF-Tu.GTP.ile2-tRNA + 171 EF-Tu.GTP.leu1-tRNA + 63 EF-Tu.GTP.leu2-tRNA + 72 EF-Tu.GTP.leuU-tRNA + 27 EF-Tu.GTP.leuW-tRNA + 63 EF-Tu.GTP.leuZ-tRNA + 81 EF-Tu.GTP.lys1-tRNA + 63 EF-Tu.GTP.met1-tRNA + 153 EF-Tu.GTP.phe1-tRNA + 90 EF-Tu.GTP.pro1-tRNA + 45 EF-Tu.GTP.pro2-tRNA + 18 EF-Tu.GTP.proL-tRNA + 18 EF-Tu.GTP.proM-tRNA + 18 EF-Tu.GTP.ser1-tRNA + 27 EF-Tu.GTP.ser2-tRNA + 18 EF-Tu.GTP.ser3-tRNA + 9 EF-Tu.GTP.serT-tRNA + 63 EF-Tu.GTP.serV-tRNA + 63 EF-Tu.GTP.thr1-tRNA + 18 EF-Tu.GTP.thr2-tRNA + 72 EF-Tu.GTP.thr3-tRNA + 18 EF-Tu.GTP.thrU-tRNA + 63 EF-Tu.GTP.trpT-tRNA + 36 EF-Tu.GTP.tyr1-tRNA + 126 EF-Tu.GTP.val1-tRNA + 9 EF-Tu.GTP.val2-tRNA + 27 EF-Tu.GTP.val3-tRNA + 14445 mg2 + rib_ini_b1744_9 → rib_70_elo1_b1744_9_cplx | several | - | - | -
tl_elo_b1744_9_rib2 | 2880 H2O + rib_70_elo1_b1744_9_cplx → 2880 EF-G.GDP + 2880 EF-Tu.GDP + 207 ala1_tRNA + 27 ala2_tRNA + 144 arg1_tRNA + 18 argU_tRNA + 27 argX_tRNA + 72 asn1_tRNA + 117 asp1_tRNA + 36 cysT_tRNA + 9 fmet_tRNA + 63 gln1_tRNA + 45 gln2_tRNA + 207 glu1_tRNA + 180 gly1_tRNA + 54 glyT_tRNA + 36 glyU_tRNA + 5760 H+ + 108 hisR_tRNA + 90 ile1_tRNA + 27 ile2_tRNA + 171 leu1_tRNA + 63 leu2_tRNA + 72 leuU_tRNA + 27 leuW_tRNA + 63 leuZ_tRNA + 81 lys1_tRNA + 63 met1_tRNA + 14445 mg2 + 153 phe1_tRNA + 5760 Phosphate + 90 pro1_tRNA + 45 pro2_tRNA + 18 proL_tRNA + 18 proM_tRNA + rib_70_elo2_b1744_9_cplx + 18 ser1_tRNA + 27 ser2_tRNA + 18 ser3_tRNA + 9 serT_tRNA + 54 serV_tRNA + 63 thr1_tRNA + 18 thr2_tRNA + 72 thr3_tRNA + 18 thrU_tRNA + 63 trpT_tRNA + 36 tyr1_tRNA + 126 val1_tRNA + 9 val2_tRNA + 27 val3_tRNA | several | - | - | -
tl_elo_b1745_13_rib1 | 5798 EF-G.GTP + 429 EF-Tu.GTP.ala1-tRNA + 195 EF-Tu.GTP.ala2-tRNA + 299 EF-Tu.GTP.arg1-tRNA + 13 EF-Tu.GTP.argW-tRNA + 91 EF-Tu.GTP.argX-tRNA + 377 EF-Tu.GTP.asn1-tRNA + 299 EF-Tu.GTP.asp1-tRNA + 39 EF-Tu.GTP.cysT-tRNA + 247 EF-Tu.GTP.gln1-tRNA + 91 EF-Tu.GTP.gln2-tRNA + 351 EF-Tu.GTP.glu1-tRNA + 260 EF-Tu.GTP.gly1-tRNA + 65 EF-Tu.GTP.glyT-tRNA + 78 EF-Tu.GTP.glyU-tRNA + 169 EF-Tu.GTP.hisR-tRNA + 104 EF-Tu.GTP.ile1-tRNA + 13 EF-Tu.GTP.ile2-tRNA + 325 EF-Tu.GTP.leu1-tRNA + 104 EF-Tu.GTP.leu2-tRNA + 156 EF-Tu.GTP.leuU-tRNA + 13 EF-Tu.GTP.leuW-tRNA + 65 EF-Tu.GTP.leuZ-tRNA + 117 EF-Tu.GTP.lys1-tRNA + 117 EF-Tu.GTP.met1-tRNA + 247 EF-Tu.GTP.phe1-tRNA + 195 EF-Tu.GTP.pro1-tRNA + 26 EF-Tu.GTP.pro2-tRNA + 39 EF-Tu.GTP.proL-tRNA + 39 EF-Tu.GTP.proM-tRNA + 65 EF-Tu.GTP.ser1-tRNA + 65 EF-Tu.GTP.ser2-tRNA + 78 EF-Tu.GTP.ser3-tRNA + 13 EF-Tu.GTP.serT-tRNA + 156 EF-Tu.GTP.serV-tRNA + 52 EF-Tu.GTP.thr1-tRNA + 52 EF-Tu.GTP.thr2-tRNA + 65 EF-Tu.GTP.thr3-tRNA + 13 EF-Tu.GTP.thrU-tRNA + 65 EF-Tu.GTP.trpT-tRNA + 117 EF-Tu.GTP.tyr1-tRNA + 312 EF-Tu.GTP.val1-tRNA + 91 EF-Tu.GTP.val2-tRNA + 91 EF-Tu.GTP.val3-tRNA + 28990 mg2 + rib_ini_b1745_13 → rib_70_elo1_b1745_13_cplx | several | - | - | -